A KEGG organism pathway
Organism: Lactococcus lactis subsp. cremoris MG1363 (Prokaryotes > Bacteria > Bacilli > Lactococcus)
The steps and any description are KEGG's general ones. This genome's genes are matched to them by orthology.

Reaction sequence 1:
Step 1: beta-D-Glucose 6-phosphate <=> D-Glucono-1,5-lactone 6-phosphate. beta-D-Glucose 6-phosphate + NADP+ <=> D-Glucono-1,5-lactone 6-phosphate + NADPH + H+ (R02736, EC 1.1.1.363, 1.1.1.49). Catalysed by glucose-6-phosphate 1-dehydrogenase: unnamed protein product (llmg_2499). Alternatively: beta-D-Glucose 6-phosphate + NAD+ <=> D-Glucono-1,5-lactone 6-phosphate + NADH + H+ (R10907, EC 1.1.1.363). Catalysed by glucose-6-phosphate 1-dehydrogenase: unnamed protein product.
Step 2: D-Glucono-1,5-lactone 6-phosphate <=> 6-Phospho-D-gluconate. D-Glucono-1,5-lactone 6-phosphate + H2O <=> 6-Phospho-D-gluconate (R02035, EC 3.1.1.31). Catalysed by 6-phosphogluconolactonase: llmg_2431.
Step 3: 6-Phospho-D-gluconate <=> D-Ribulose 5-phosphate. 6-Phospho-D-gluconate + NADP+ <=> D-Ribulose 5-phosphate + CO2 + NADPH + H+ (R01528, EC 1.1.1.44). Catalysed by 6-phosphogluconate dehydrogenase: gnd (llmg_0586), gntZ (llmg_2469). Alternatively: 6-Phospho-D-gluconate + NAD+ <=> D-Ribulose 5-phosphate + CO2 + NADH + H+ (R10221, EC 1.1.1.343). Catalysed by 6-phosphogluconate dehydrogenase: gnd, gntZ.

Reaction sequence 2:
Step 1: Acetyl-CoA <=> Acetyl phosphate. Acetyl-CoA + Orthophosphate <=> CoA + Acetyl phosphate (R00230, EC 2.3.1.8). Catalysed by phosphate acetyltransferase: pta (llmg_0763).
Step 2: Acetyl phosphate <=> Acetate. ATP + Acetate <=> ADP + Acetyl phosphate (R00315, EC 2.7.2.1). Catalysed by acetate kinase: ackA2 (llmg_2288), ackA1 (llmg_2289).

Reaction sequence 3 (genes listed for only part of it):
Step 1: beta-D-Glucose 6-phosphate <=> D-Glucono-1,5-lactone 6-phosphate. Reaction R02736 (unnamed protein product), as in step 1 of reaction sequence 1. Alternatively: Reaction R10907 (unnamed protein product), as in step 1 of reaction sequence 1.
Step 2: D-Glucono-1,5-lactone 6-phosphate <=> 6-Phospho-D-gluconate. Reaction R02035 (llmg_2431), as in step 2 of reaction sequence 1.
Step 3: 6-Phospho-D-gluconate <=> D-Ribulose 5-phosphate. Reaction R01528 (gnd, gntZ), as in step 3 of reaction sequence 1. Alternatively: Reaction R10221 (gnd, gntZ), as in step 3 of reaction sequence 1.
Step 4: D-Ribulose 5-phosphate <=> D-Xylulose 5-phosphate (R01529, EC 5.1.3.1). Catalysed by ribulose-phosphate 3-epimerase: rpe2 (llmg_0957), rpe (llmg_2190).
Step 5: From the product of step 3: D-Ribulose 5-phosphate <=> D-Ribose 5-phosphate. D-Ribose 5-phosphate <=> D-Ribulose 5-phosphate (R01056, EC 5.3.1.6). Catalysed by ribose 5-phosphate isomerase A: rpiA (llmg_2511); ribose 5-phosphate isomerase B: rpiB (llmg_0958).
Step 6: D-Ribose 5-phosphate + D-Xylulose 5-phosphate <=> Sedoheptulose 7-phosphate + D-Glyceraldehyde 3-phosphate. Sedoheptulose 7-phosphate + D-Glyceraldehyde 3-phosphate <=> D-Ribose 5-phosphate + D-Xylulose 5-phosphate (R01641, EC 2.2.1.1). Catalysed by transketolase: tkt (llmg_0868).
Step 7: Sedoheptulose 7-phosphate + D-Glyceraldehyde 3-phosphate <=> D-Erythrose 4-phosphate + D-Fructose 6-phosphate. Reaction R08575. No gene is listed for this step.
Step 8: D-Erythrose 4-phosphate + D-Xylulose 5-phosphate <=> D-Fructose 6-phosphate + D-Glyceraldehyde 3-phosphate. D-Fructose 6-phosphate + D-Glyceraldehyde 3-phosphate <=> D-Erythrose 4-phosphate + D-Xylulose 5-phosphate (R01067, EC 2.2.1.1). Catalysed by transketolase: tkt.
Step 9: D-Fructose 6-phosphate <=> alpha-D-Glucose 6-phosphate. alpha-D-Glucose 6-phosphate <=> D-Fructose 6-phosphate (R13199, EC 5.3.1.9). Catalysed by glucose-6-phosphate isomerase: pgiA (llmg_2448).
Step 10: alpha-D-Glucose 6-phosphate <=> beta-D-Glucose 6-phosphate (R02739, EC 5.3.1.9). Catalysed by glucose-6-phosphate isomerase: pgiA.

Reaction sequence 4 (genes listed for only part of it):
Step 1: CO2 + D-Ribulose 1,5-bisphosphate <=> 3-Phospho-D-glycerate. Reaction R00024. No gene is listed for this step.
Step 2: 3-Phospho-D-glycerate <=> 3-Phospho-D-glyceroyl phosphate. ATP + 3-Phospho-D-glycerate <=> ADP + 3-Phospho-D-glyceroyl phosphate (R01512, EC 2.7.2.3). Catalysed by phosphoglycerate kinase: pgk (llmg_0253).
Step 3: 3-Phospho-D-glyceroyl phosphate <=> D-Glyceraldehyde 3-phosphate. D-Glyceraldehyde 3-phosphate + Orthophosphate + NAD+ <=> 3-Phospho-D-glyceroyl phosphate + NADH + H+ (R01061, EC 1.2.1.12). Catalysed by glyceraldehyde 3-phosphate dehydrogenase (phosphorylating): gapA (llmg_0530), gapB (llmg_2539).
Step 4: D-Glyceraldehyde 3-phosphate <=> Glycerone phosphate (R01015, EC 5.3.1.1). Catalysed by triosephosphate isomerase (TIM): tpiA (llmg_1424).
Step 5: D-Glyceraldehyde 3-phosphate + Glycerone phosphate <=> D-Fructose 1,6-bisphosphate. D-Fructose 1,6-bisphosphate <=> Glycerone phosphate + D-Glyceraldehyde 3-phosphate (R01068, EC 4.1.2.13). Catalysed by fructose-bisphosphate aldolase, class II: fbaA (llmg_2167).
Step 6: D-Fructose 1,6-bisphosphate <=> D-Fructose 6-phosphate. D-Fructose 1,6-bisphosphate + H2O <=> D-Fructose 6-phosphate + Orthophosphate (R00762, EC 3.1.3.11). Catalysed by fructose-1,6-bisphosphatase III: fbp (llmg_0264).
Step 7: D-Fructose 6-phosphate + D-Glyceraldehyde 3-phosphate <=> D-Erythrose 4-phosphate + D-Xylulose 5-phosphate. Reaction R01067 (tkt), as in step 8 of reaction sequence 3.
Step 8: D-Erythrose 4-phosphate + Glycerone phosphate <=> Sedoheptulose 1,7-bisphosphate. Sedoheptulose 1,7-bisphosphate <=> Glycerone phosphate + D-Erythrose 4-phosphate (R01829, EC 4.1.2.13). Catalysed by fructose-bisphosphate aldolase, class II: fbaA.
Step 9: From the product of step 7: D-Erythrose 4-phosphate + D-Fructose 6-phosphate <=> Sedoheptulose 7-phosphate + D-Glyceraldehyde 3-phosphate. Reaction R08575. No gene is listed for this step.
Step 10: From the product of step 8: Sedoheptulose 1,7-bisphosphate <=> Sedoheptulose 7-phosphate. Reaction R01845. No gene is listed for this step.
Step 11: Sedoheptulose 7-phosphate + D-Glyceraldehyde 3-phosphate <=> D-Ribose 5-phosphate + D-Xylulose 5-phosphate. Reaction R01641 (tkt), as in step 6 of reaction sequence 3.
Step 12: D-Ribose 5-phosphate <=> D-Ribulose 5-phosphate. Reaction R01056 (rpiA, rpiB), as in step 5 of reaction sequence 3.
Step 13: From the product of step 11: D-Xylulose 5-phosphate <=> D-Ribulose 5-phosphate. Reaction R01529 (rpe2, rpe), as in step 4 of reaction sequence 3.
Step 14: D-Ribulose 5-phosphate <=> D-Ribulose 1,5-bisphosphate. Reaction R01523. No gene is listed for this step.

Further reactions:
  Acetyl-CoA <=> Malonyl-CoA. ATP + Acetyl-CoA + HCO3- <=> ADP + Orthophosphate + Malonyl-CoA (R00742, EC 6.4.1.2). Catalysed by acetyl-CoA carboxylase, biotin carboxylase subunit: accC (llmg_1779); acetyl-CoA carboxylase carboxyl transferase subunit alpha: accA (llmg_1777); acetyl-CoA carboxylase carboxyl transferase subunit beta: accD (llmg_1778); acetyl-CoA carboxylase biotin carboxyl carrier protein: accB (llmg_1782).
  Acetoacetyl-CoA <=> Acetyl-CoA. 2 Acetyl-CoA <=> CoA + Acetoacetyl-CoA (R00238, EC 2.3.1.9). Catalysed by acetyl-CoA C-acetyltransferase: thiL (llmg_0930).
  Catechol <=> 2-Hydroxymuconate semialdehyde. Catechol + Oxygen <=> 2-Hydroxymuconate semialdehyde (R00816, EC 1.13.11.2). Catalysed by catechol 2,3-dioxygenase: llmg_1633, llmg_1652.
  2-Hydroxymuconate <=> gamma-Oxalocrotonate (R03966, EC 5.3.2.6). Catalysed by 4-oxalocrotonate tautomerase: xylH (llmg_0546).
  Acetaldehyde <=> Acetyl-CoA. Acetaldehyde + CoA + NAD+ <=> Acetyl-CoA + NADH + H+ (R00228, EC 1.2.1.10). Catalysed by acetaldehyde dehydrogenase / alcohol dehydrogenase: adhE (llmg_2432).
  4-Methylcatechol <=> 2-Hydroxy-5-methyl-cis,cis-muconic semialdehyde. 4-Methylcatechol + Oxygen <=> 2-Hydroxy-5-methyl-cis,cis-muconic semialdehyde (R05295, EC 1.13.11.2). Catalysed by catechol 2,3-dioxygenase: llmg_1633, llmg_1652.
  2-Hydroxy-5-methyl-cis,cis-muconate <=> 2-Oxo-5-methyl-cis-muconate (R05389, EC 5.3.2.6). Catalysed by 4-oxalocrotonate tautomerase: xylH.
  Acetyl-CoA <=> Pyruvate. 2 Reduced ferredoxin + Acetyl-CoA + CO2 + 2 H+ <=> 2 Oxidized ferredoxin + Pyruvate + CoA (R01196, EC 1.2.7.1). Catalysed by pyruvate-ferredoxin/flavodoxin oxidoreductase: nifJ (llmg_0447).
  Acetyl-CoA <=> Pyruvate. Pyruvate + CoA + Oxidized flavodoxin <=> Acetyl-CoA + CO2 + Reduced flavodoxin (R10866, EC 1.2.8.1). Catalysed by pyruvate-ferredoxin/flavodoxin oxidoreductase: nifJ.
  Pyruvate <=> Oxaloacetate. ATP + Pyruvate + HCO3- <=> ADP + Orthophosphate + Oxaloacetate (R00344, EC 6.4.1.1). Catalysed by pyruvate carboxylase: pycA (llmg_0634).
  2-Oxoglutarate <=> Isocitrate. Isocitrate + NADP+ <=> 2-Oxoglutarate + CO2 + NADPH + H+ (R00267, EC 1.1.1.42). Catalysed by isocitrate dehydrogenase: icd (llmg_0637).
  Isocitrate <=> cis-Aconitate. Isocitrate <=> cis-Aconitate + H2O (R01900, EC 4.2.1.3). Catalysed by aconitate hydratase A / 2-methylisocitrate dehydratase: citB (llmg_0636).
  cis-Aconitate <=> Citrate. Citrate <=> cis-Aconitate + H2O (R01325, EC 4.2.1.3). Catalysed by aconitate hydratase A / 2-methylisocitrate dehydratase: citB.
  Oxaloacetate + Acetyl-CoA <=> Citrate. Citrate + CoA <=> Acetyl-CoA + H2O + Oxaloacetate (R00351, EC 2.3.3.5). Catalysed by 2-methylcitrate synthase: gltA (llmg_0635).
  Isocitrate <=> Oxalosuccinate. Isocitrate + NADP+ <=> Oxalosuccinate + NADPH + H+ (R01899, EC 1.1.1.42). Catalysed by isocitrate dehydrogenase: icd.
  Oxalosuccinate <=> 2-Oxoglutarate. Oxalosuccinate <=> 2-Oxoglutarate + CO2 (R00268, EC 1.1.1.42). Catalysed by isocitrate dehydrogenase: icd.
  2-Oxoglutarate <=> L-Glutamate. L-Glutamate + NADP+ + H2O <=> 2-Oxoglutarate + Ammonia + NADPH + H+ (R00248, EC 1.4.1.13). Catalysed by glutamate synthase (NADPH) large chain: gltB (llmg_1183); glutamate synthase (NADPH) small chain: gltD (llmg_1184).
  Glycine <=> L-Serine. 5,10-Methylenetetrahydrofolate + Glycine + H2O <=> Tetrahydrofolate + L-Serine (R00945, EC 2.1.2.1). Catalysed by glycine hydroxymethyltransferase: glyA (llmg_0563).
  2-Phospho-D-glycerate <=> Phosphoenolpyruvate. 2-Phospho-D-glycerate <=> Phosphoenolpyruvate + H2O (R00658, EC 4.2.1.11). Catalysed by enolase 1/2/3: enoA (llmg_0617).
  Formate + Tetrahydrofolate <=> 10-Formyltetrahydrofolate. Tetrahydrofolate + Formate + ATP <=> ADP + Orthophosphate + 10-Formyltetrahydrofolate (R00943, EC 6.3.4.3). Catalysed by formate--tetrahydrofolate ligase: fhs (llmg_1595).
  10-Formyltetrahydrofolate <=> 5,10-Methenyltetrahydrofolate. 5,10-Methenyltetrahydrofolate + H2O <=> 10-Formyltetrahydrofolate + H+ (R01655, EC 3.5.4.9). Catalysed by methylenetetrahydrofolate dehydrogenase (NADP+) / methenyltetrahydrofolate cyclohydrolase: folD (llmg_1693).
  5,10-Methenyltetrahydrofolate <=> 5,10-Methylenetetrahydrofolate. 5,10-Methylenetetrahydrofolate + NADP+ <=> 5,10-Methenyltetrahydrofolate + NADPH (R01220, EC 1.5.1.5). Catalysed by methylenetetrahydrofolate dehydrogenase (NADP+) / methenyltetrahydrofolate cyclohydrolase: folD.
  5,10-Methylenetetrahydrofolate <=> 5-Methyltetrahydrofolate. 5-Methyltetrahydrofolate + NAD+ <=> 5,10-Methylenetetrahydrofolate + NADH + H+ (R07168, EC 1.5.1.54). Catalysed by methylenetetrahydrofolate reductase (NADH): metF (llmg_1226).
  L-Aspartate <=> 4-Phospho-L-aspartate. ATP + L-Aspartate <=> ADP + 4-Phospho-L-aspartate (R00480, EC 2.7.2.4). Catalysed by aspartate kinase: thrA (llmg_1820).
  4-Phospho-L-aspartate <=> L-Aspartate 4-semialdehyde. L-Aspartate 4-semialdehyde + Orthophosphate + NADP+ <=> 4-Phospho-L-aspartate + NADPH + H+ (R02291, EC 1.2.1.11). Catalysed by aspartate-semialdehyde dehydrogenase: asd (llmg_0871).
  Ascorbate <=> L-Ascorbate 6-phosphate. Protein N(pi)-phospho-L-histidine + Ascorbate <=> Protein histidine + L-Ascorbate 6-phosphate (R07671, EC 2.7.1.194). Catalysed by ascorbate PTS system EIIB component: llmg_0866; ascorbate PTS system EIIC component: llmg_0867.
  D-Galacturonate <=> D-Tagaturonate (R01983, EC 5.3.1.12). Catalysed by glucuronate isomerase: uxaC (llmg_0862).
  2-Dehydro-3-deoxy-6-phospho-D-gluconate <=> Pyruvate + D-Glyceraldehyde 3-phosphate. 2-Dehydro-3-deoxy-6-phospho-D-gluconate <=> D-Glyceraldehyde 3-phosphate + Pyruvate (R05605, EC 4.1.2.14). Catalysed by 2-dehydro-3-deoxyphosphogluconate aldolase / (4S)-4-hydroxy-2-oxoglutarate aldolase: kdgA (llmg_0864).
  Glycerone <=> Glycerone phosphate. ATP + Glycerone <=> ADP + Glycerone phosphate (R01011, EC 2.7.1.29). Catalysed by triose/dihydroxyacetone kinase / FAD-AMP lyase (cyclizing): dhaK (llmg_0255).
  D-Fructose 6-phosphate <=> D-Fructose 1,6-bisphosphate. ATP + D-Fructose 6-phosphate <=> ADP + D-Fructose 1,6-bisphosphate (R00756, EC 2.7.1.11). Catalysed by 6-phosphofructokinase 1: pfk (llmg_1118).
  (Z)-But-2-ene-1,2,3-tricarboxylate <=> (2S,3R)-3-Hydroxybutane-1,2,3-tricarboxylate. (2S,3R)-3-Hydroxybutane-1,2,3-tricarboxylate <=> (Z)-But-2-ene-1,2,3-tricarboxylate + H2O (R04425, EC 4.2.1.99). Catalysed by aconitate hydratase A / 2-methylisocitrate dehydratase: citB.
  Pyruvate <=> Phosphoenolpyruvate. ATP + Pyruvate <=> ADP + Phosphoenolpyruvate (R00200, EC 2.7.1.40). Catalysed by pyruvate kinase: pyk (llmg_1119).
  Pyruvate <=> Acetyl-CoA. Pyruvate + CoA + NAD+ <=> Acetyl-CoA + CO2 + NADH + H+ (R00209, EC 1.2.1.104). Catalysed by pyruvate dehydrogenase E1 component subunit alpha: pdhA (llmg_0074); pyruvate dehydrogenase E1 component subunit beta: pdhB (llmg_0073); dihydrolipoyl dehydrogenase: pdhD (llmg_0071); pyruvate dehydrogenase E2 component (dihydrolipoyllysine-residue acetyltransferase): pdhC (llmg_0072).
  Pyruvate <=> Acetyl-CoA. Acetyl-CoA + Formate <=> CoA + Pyruvate (R00212, EC 2.3.1.54). Catalysed by formate C-acetyltransferase: pfl (llmg_0629).
  L-Glutamate <=> L-Glutamine. 2 L-Glutamate + NADP+ <=> L-Glutamine + 2-Oxoglutarate + NADPH + H+ (R00114, EC 1.4.1.13). Catalysed by glutamate synthase (NADPH) large chain: gltB; glutamate synthase (NADPH) small chain: gltD.
  2-Oxoglutarate <=> Succinyl-CoA. 2-Oxoglutarate + CoA + NAD+ <=> Succinyl-CoA + CO2 + NADH + H+ (R08549, EC 1.2.1.105). Catalysed by dihydrolipoyl dehydrogenase: pdhD.
  L-Glutamate <=> 4-Aminobutanoate. L-Glutamate <=> 4-Aminobutanoate + CO2 (R00261, EC 4.1.1.15). Catalysed by glutamate decarboxylase: gadB (llmg_1179).
  3-Phospho-D-glycerate <=> 3-Phosphonooxypyruvate. 3-Phospho-D-glycerate + NAD+ <=> 3-Phosphonooxypyruvate + NADH + H+ (R01513, EC 1.1.1.95). Catalysed by D-3-phosphoglycerate dehydrogenase / 2-oxoglutarate reductase: serA (llmg_0566).
  D-Ribose 5-phosphate <=> 5-Phospho-alpha-D-ribose 1-diphosphate. ATP + D-Ribose 5-phosphate <=> AMP + 5-Phospho-alpha-D-ribose 1-diphosphate (R01049, EC 2.7.6.1). Catalysed by ribose-phosphate pyrophosphokinase: prsA (llmg_1743), prsB (llmg_2046).
  L-Serine <=> O-Acetyl-L-serine. L-Serine + Acetyl-CoA <=> O-Acetyl-L-serine + CoA (R00586, EC 2.3.1.30). Catalysed by serine O-acetyltransferase: cysE (llmg_2042).
  Hydrogen sulfide + O-Acetyl-L-serine <=> Acetate + L-Cysteine. O-Acetyl-L-serine + Hydrogen sulfide <=> L-Cysteine + Acetate (R00897, EC 2.5.1.47). Catalysed by cysteine synthase: unnamed protein product (llmg_0508), cysK (llmg_1775).
  L-Serine <=> 5,10-Methylenetetrahydromethanopterin. L-Serine + 5,6,7,8-Tetrahydromethanopterin <=> 5,10-Methylenetetrahydromethanopterin + Glycine + H2O (R09099, EC 2.1.2.1). Catalysed by glycine hydroxymethyltransferase: glyA.
  2-Phospho-D-glycerate <=> 3-Phospho-D-glycerate (R01518, EC 5.4.2.11). Catalysed by 2,3-bisphosphoglycerate-dependent phosphoglycerate mutase: pmg (llmg_0355), llmg_1894.
  alpha-D-Glucose 6-phosphate <=> beta-D-Fructose 6-phosphate (R02740, EC 5.3.1.9). Catalysed by glucose-6-phosphate isomerase: pgiA.
  2,3-Dihydroxytoluene <=> 2-Hydroxy-6-keto-2,4-heptadienoate. 2,3-Dihydroxytoluene + Oxygen <=> 2-Hydroxy-6-keto-2,4-heptadienoate (R04089, EC 1.13.11.2). Catalysed by catechol 2,3-dioxygenase: llmg_1633, llmg_1652.
  D-Gluconic acid <=> 6-Phospho-D-gluconate. ATP + D-Gluconic acid <=> ADP + 6-Phospho-D-gluconate (R01737, EC 2.7.1.12). Catalysed by gluconokinase: gntK (llmg_2468).
  L-Aspartate 4-semialdehyde <=> (2S,4S)-4-Hydroxy-2,3,4,5-tetrahydrodipicolinate. L-Aspartate 4-semialdehyde + Pyruvate <=> (2S,4S)-4-Hydroxy-2,3,4,5-tetrahydrodipicolinate + H2O (R10147, EC 4.3.3.7). Catalysed by 4-hydroxy-tetrahydrodipicolinate synthase: dapA (llmg_0874).
  Ammonia <=> L-Glutamine. ATP + L-Glutamate + Ammonia <=> ADP + Orthophosphate + L-Glutamine (R00253, EC 6.3.1.2). Catalysed by glutamine synthetase: glnA (llmg_2484).
  Acrylic acid <=> Acrylamide. Acrylic acid + Ammonia <=> Acrylamide + H2O (R05551, EC 3.5.1.4). Catalysed by amidase: llmg_0177.
  3'-Phosphoadenylyl sulfate <=> Adenylyl sulfate. 3'-Phosphoadenylyl sulfate + H2O <=> Adenylyl sulfate + Orthophosphate (R00508, EC 3.1.3.7). Catalysed by bifunctional oligoribonuclease and PAP phosphatase NrnA: llmg_1825.
  O-Succinyl-L-homoserine + Hydrogen sulfide <=> L-Homocysteine + Succinate (R01288, EC 2.5.1.48). Catalysed by cystathionine gamma-synthase: metB1 (llmg_2181).
  Carbamoyl phosphate <=> Ammonia + CO2. ATP + Ammonia + HCO3- <=> ADP + Carbamoyl phosphate + H2O (R00150, EC 2.7.2.2). Catalysed by carbamate kinase: arcC2 (llmg_2309), arcC1 (llmg_2310).
  D-Glucose 1-phosphate <=> UDP-glucose. UTP + D-Glucose 1-phosphate <=> Diphosphate + UDP-glucose (R00289, EC 2.7.7.9). Catalysed by UTP--glucose-1-phosphate uridylyltransferase: galU (llmg_1113).
  UDP-glucose <=> UDP-glucuronate. UDP-glucose + H2O + 2 NAD+ <=> UDP-glucuronate + 2 NADH + 2 H+ (R00286, EC 1.1.1.22). Catalysed by UDPglucose 6-dehydrogenase: ugd (llmg_1616).
  O-Phospho-L-serine <=> L-Serine. O-Phospho-L-serine + H2O <=> L-Serine + Orthophosphate (R00582, EC 3.1.3.3). Catalysed by phosphoserine phosphatase: serB (llmg_0567).
  Ethanol <=> Acetaldehyde. Ethanol + NAD+ <=> Acetaldehyde + NADH + H+ (R00754, EC 1.1.1.1). Catalysed by acetaldehyde dehydrogenase / alcohol dehydrogenase: adhE; alcohol dehydrogenase, propanol-preferring: adhA (llmg_1991).
  D-Fructose 1-phosphate <=> Glycerone phosphate. D-Fructose 1-phosphate <=> Glycerone phosphate + D-Glyceraldehyde (R02568, EC 4.1.2.13). Catalysed by fructose-bisphosphate aldolase, class II: fbaA.
  D-Glucose 1-phosphate <=> alpha-D-Glucose. D-Glucose 1-phosphate + H2O <=> alpha-D-Glucose + Orthophosphate (R00947, EC 3.1.3.10). Catalysed by glucose-1-phosphatase: llmg_0117.
  alpha-D-Glucose <=> beta-D-Glucose (R01602, EC 5.1.3.3). Catalysed by aldose 1-epimerase: galM (llmg_2236).
  beta-D-Glucose <=> beta-D-Glucose 6-phosphate. ATP + beta-D-Glucose <=> ADP + beta-D-Glucose 6-phosphate (R01600, EC 2.7.1.2). Catalysed by glucokinase: glk (llmg_2299).
  alpha-D-Glucose <=> alpha-D-Glucose 6-phosphate. ATP + alpha-D-Glucose <=> ADP + alpha-D-Glucose 6-phosphate (R01786, EC 2.7.1.2). Catalysed by glucokinase: glk.
  Butanal <=> Butanoyl-CoA. Butanal + CoA + NAD+ <=> Butanoyl-CoA + NADH + H+ (R01172, EC 1.2.1.10). Catalysed by acetaldehyde dehydrogenase / alcohol dehydrogenase: adhE.
  Benzoyl phosphate <=> Benzoate. Benzoyl phosphate + H2O <=> Benzoate + Orthophosphate (R01421, EC 3.6.1.7). Catalysed by acylphosphatase: llmg_0568.
  D-Glucuronate <=> D-Fructuronate (R01482, EC 5.3.1.12). Catalysed by glucuronate isomerase: uxaC.
  L-Homoserine <=> O-Phospho-L-homoserine. ATP + L-Homoserine <=> ADP + O-Phospho-L-homoserine (R01771, EC 2.7.1.39). Catalysed by homoserine kinase: thrB (llmg_1331).
  O-Phospho-L-homoserine <=> L-Threonine. O-Phospho-L-homoserine + H2O <=> L-Threonine + Orthophosphate (R01466, EC 4.2.3.1). Catalysed by threonine synthase: thrC (llmg_2387).
  L-Homoserine <=> L-Aspartate 4-semialdehyde. L-Homoserine + NAD+ <=> L-Aspartate 4-semialdehyde + NADH + H+ (R01773, EC 1.1.1.3). Catalysed by homoserine dehydrogenase: hom (llmg_1332).
  L-Homoserine <=> L-Aspartate 4-semialdehyde. L-Homoserine + NADP+ <=> L-Aspartate 4-semialdehyde + NADPH + H+ (R01775, EC 1.1.1.3). Catalysed by homoserine dehydrogenase: hom.
  L-Homoserine <=> O-Succinyl-L-homoserine. Succinyl-CoA + L-Homoserine <=> CoA + O-Succinyl-L-homoserine (R01777, EC 2.3.1.46). Catalysed by homoserine O-succinyltransferase/O-acetyltransferase: metA (llmg_2182).
  (S)-Lactate <=> Pyruvate. (S)-Lactate + NAD+ <=> Pyruvate + NADH + H+ (R00703, EC 1.1.1.27). Catalysed by L-lactate dehydrogenase: ldhB (llmg_0392), llmg_0475, ldh (llmg_1120), ldhX (llmg_1429).
  (S)-Lactate <=> (S)-Malate. (S)-Malate <=> (S)-Lactate + CO2 (R11074, EC 4.1.1.101). Catalysed by malolactic enzyme: mleS (llmg_1638).
  D-Mannonate <=> D-Fructuronate. D-Mannonate + NAD+ <=> D-Fructuronate + NADH + H+ (R02454, EC 1.1.1.57). Catalysed by fructuronate reductase: uxuB (llmg_0858).
  meso-2,6-Diaminoheptanedioate <=> L-Lysine. meso-2,6-Diaminoheptanedioate <=> L-Lysine + CO2 (R00451, EC 4.1.1.20). Catalysed by diaminopimelate decarboxylase: lysA (llmg_1185).
  D-Fructose <=> D-Fructose 1-phosphate. Protein N(pi)-phospho-L-histidine + D-Fructose <=> Protein histidine + D-Fructose 1-phosphate (R03232, EC 2.7.1.202). Catalysed by fructose PTS system EIIBC or EIIC component: fruA (llmg_1568).
  2-Carboxy-2,5-dihydro-5-oxofuran-2-acetate <=> 2-Oxo-2,3-dihydrofuran-5-acetate. 2-Carboxy-2,5-dihydro-5-oxofuran-2-acetate <=> 2-Oxo-2,3-dihydrofuran-5-acetate + CO2 (R03470, EC 4.1.1.44). Catalysed by 4-carboxymuconolactone decarboxylase: llmg_0970, pcaC (llmg_2230).
  D-Allose 6-phosphate <=> D-Allulose 6-phosphate (R09030, EC 5.3.1.6). Catalysed by ribose 5-phosphate isomerase B: rpiB.
  O-Phospho-L-serine <=> 3-Phosphonooxypyruvate. O-Phospho-L-serine + 2-Oxoglutarate <=> 3-Phosphonooxypyruvate + L-Glutamate (R04173, EC 2.6.1.52). Catalysed by phosphoserine aminotransferase: serC (llmg_0565).
  2,3,4,5-Tetrahydrodipicolinate <=> (2S,4S)-4-Hydroxy-2,3,4,5-tetrahydrodipicolinate. 2,3,4,5-Tetrahydrodipicolinate + NAD+ + H2O <=> (2S,4S)-4-Hydroxy-2,3,4,5-tetrahydrodipicolinate + NADH + H+ (R04198, EC 1.17.1.8). Catalysed by 4-hydroxy-tetrahydrodipicolinate reductase: dapB (llmg_0940).
  2,3,4,5-Tetrahydrodipicolinate <=> (2S,4S)-4-Hydroxy-2,3,4,5-tetrahydrodipicolinate. 2,3,4,5-Tetrahydrodipicolinate + NADP+ + H2O <=> (2S,4S)-4-Hydroxy-2,3,4,5-tetrahydrodipicolinate + NADPH + H+ (R04199, EC 1.17.1.8). Catalysed by 4-hydroxy-tetrahydrodipicolinate reductase: dapB.
  2,3,4,5-Tetrahydrodipicolinate <=> N-Succinyl-2-L-amino-6-oxoheptanedioate. Succinyl-CoA + 2,3,4,5-Tetrahydrodipicolinate + H2O <=> CoA + N-Succinyl-2-L-amino-6-oxoheptanedioate (R04365, EC 2.3.1.117). Catalysed by 2,3,4,5-tetrahydropyridine-2,6-dicarboxylate N-succinyltransferase: dapD (llmg_0291).
  N-Succinyl-LL-2,6-diaminoheptanedioate <=> N-Succinyl-2-L-amino-6-oxoheptanedioate. N-Succinyl-LL-2,6-diaminoheptanedioate + 2-Oxoglutarate <=> N-Succinyl-2-L-amino-6-oxoheptanedioate + L-Glutamate (R04475, EC 2.6.1.17). Catalysed by acetylornithine/N-succinyldiaminopimelate aminotransferase: argD (llmg_1756).
  3-Sulfocatechol <=> 2-Hydroxymuconate. 3-Sulfocatechol + Oxygen + H2O <=> 2-Hydroxymuconate + Sulfite (R07795, EC 1.13.11.2). Catalysed by catechol 2,3-dioxygenase: llmg_1633, llmg_1652.
  Chloroacetic acid <=> Glycolate. Chloroacetic acid + H2O <=> Glycolate + Hydrochloric acid (R05287, EC 3.8.1.2). Catalysed by 2-haloacid dehalogenase: hadL (llmg_0254).
  trans-3-Chloro-2-propene-1-ol <=> trans-3-Chloroallyl aldehyde. trans-3-Chloro-2-propene-1-ol + NAD+ <=> trans-3-Chloroallyl aldehyde + NADH + H+ (R05233, EC 1.1.1.1). Catalysed by acetaldehyde dehydrogenase / alcohol dehydrogenase: adhE; alcohol dehydrogenase, propanol-preferring: adhA.
  cis-3-Chloro-2-propene-1-ol <=> cis-3-Chloroallyl aldehyde. cis-3-Chloro-2-propene-1-ol + NAD+ <=> cis-3-Chloroallyl aldehyde + NADH + H+ (R05234, EC 1.1.1.1). Catalysed by acetaldehyde dehydrogenase / alcohol dehydrogenase: adhE; alcohol dehydrogenase, propanol-preferring: adhA.
  3-Vinylcatechol <=> 2-Hydroxy-6-oxoocta-2,4,7-trienoate. 3-Vinylcatechol + Oxygen <=> 2-Hydroxy-6-oxoocta-2,4,7-trienoate (R05404, EC 1.13.11.2). Catalysed by catechol 2,3-dioxygenase: llmg_1633, llmg_1652.
  4-Chlorocatechol <=> 5-Chloro-2-hydroxymuconic semialdehyde. 4-Chlorocatechol + Oxygen <=> 5-Chloro-2-hydroxymuconic semialdehyde (R05406, EC 1.13.11.2). Catalysed by catechol 2,3-dioxygenase: llmg_1633, llmg_1652.
  D-Mannonate <=> 2-Dehydro-3-deoxy-D-gluconate. D-Mannonate <=> 2-Dehydro-3-deoxy-D-gluconate + H2O (R05606, EC 4.2.1.8). Catalysed by mannonate dehydratase: uxuA (llmg_0859).
  1-Hydroxymethylnaphthalene <=> 1-Naphthaldehyde. 1-Hydroxymethylnaphthalene + NAD+ <=> 1-Naphthaldehyde + NADH + H+ (R06917, EC 1.1.1.1). Catalysed by acetaldehyde dehydrogenase / alcohol dehydrogenase: adhE; alcohol dehydrogenase, propanol-preferring: adhA.
  (2-Naphthyl)methanol <=> 2-Naphthaldehyde. (2-Naphthyl)methanol + NAD+ <=> 2-Naphthaldehyde + NADH + H+ (R06927, EC 1.1.1.1). Catalysed by acetaldehyde dehydrogenase / alcohol dehydrogenase: adhE; alcohol dehydrogenase, propanol-preferring: adhA.
  2-Phenylacetamide <=> Phenylacetic acid. 2-Phenylacetamide + H2O <=> Phenylacetic acid + Ammonia (R02540, EC 3.5.1.4). Catalysed by amidase: llmg_0177.
  Benzamide <=> Benzoate. Benzamide + H2O <=> Benzoate + Ammonia (R05590, EC 3.5.1.4). Catalysed by amidase: llmg_0177.

The pathway described above: Microbial metabolism in diverse environments - Lactococcus lactis subsp. cremoris MG1363
KEGG pathway llm01120
Class: Pathway map

Modules complete in this genome:
  Pentose phosphate pathway, oxidative phase, glucose-6P => ribulose-5P (M00006)
  Phosphate acetyltransferase-acetate kinase pathway, acetyl-CoA => acetate (M00579)
